Metabolic pathways - Bacillus atrophaeus (part 5 of 8)
KEGG pathway bae01100
Organism: Bacillus atrophaeus (Prokaryotes > Bacteria > Bacilli > Bacillus)
Derived from the reference map by orthology, which does not show that the pathway is active here.

[Isoleucine biosynthesis, pyruvate => 2-oxobutanoate (module M00535, partly present)]
2) (R)-2-Methylmalate <=> 2-Methylmaleate. (R)-2-Methylmalate <=> 2-Methylmaleate + H2O (R03896, EC 4.2.1.35). Catalysed by 3-isopropylmalate/(R)-2-methylmalate dehydratase large subunit: BATR1942_11900; 3-isopropylmalate/(R)-2-methylmalate dehydratase small subunit: leuD.
3) 2-Methylmaleate <=> D-erythro-3-Methylmalate. 2-Methylmaleate + H2O <=> D-erythro-3-Methylmalate (R03898, EC 4.2.1.35). Catalysed by 3-isopropylmalate/(R)-2-methylmalate dehydratase large subunit: BATR1942_11900; 3-isopropylmalate/(R)-2-methylmalate dehydratase small subunit: leuD.
4) D-erythro-3-Methylmalate <=> 2-Oxobutanoate. 2-Oxobutanoate + CO2 + NADH + H+ <=> D-erythro-3-Methylmalate + NAD+ (R00994, EC 1.1.1.85). Catalysed by 3-isopropylmalate dehydrogenase: BATR1942_11905.

[Guanine ribonucleotide degradation, GMP => Urate (module M00959, partly present)]
1) GMP <=> Guanosine. GMP + H2O <=> Guanosine + Orthophosphate (R01227, EC 3.1.3.5). Catalysed by 5'-nucleotidase: BATR1942_14010; 2',3'-cyclic-nucleotide 2'-phosphodiesterase / 3'-nucleotidase / 5'-nucleotidase: BATR1942_01495.
2) Guanosine <=> Guanine. Guanosine + Orthophosphate <=> Guanine + alpha-D-Ribose 1-phosphate (R02147, EC 2.4.2.1). Catalysed by purine-nucleoside phosphorylase: BATR1942_10025; purine-nucleoside phosphorylase: deoD; purine-nucleoside/S-methyl-5'-thioadenosine phosphorylase / adenosine deaminase: BATR1942_05480.
3) Guanine <=> Xanthine. Guanine + H2O <=> Xanthine + Ammonia (R01676, EC 3.5.4.3). Catalysed by guanine deaminase: BATR1942_04300.
4) Xanthine <=> Urate. Reaction R02103 or R02107. No gene is listed for this step.

[Acylglycerol degradation (module M00098, partly present)]
1) Triacylglycerol <=> 1,2-Diacyl-sn-glycerol. Triacylglycerol + H2O <=> 1,2-Diacyl-sn-glycerol + Fatty acid (R02250, EC 3.1.1.3). Catalysed by triacylglycerol lipase: BATR1942_20000.
2) 1,2-Diacyl-sn-glycerol <=> 1-Acylglycerol. 1,2-Diacyl-sn-glycerol + H2O <=> 1-Acylglycerol + Fatty acid (R02687, EC 3.1.1.3). Catalysed by triacylglycerol lipase: BATR1942_20000.
3) 1-Acylglycerol <=> Glycerol. Reaction R01351. No gene is listed for this step.

[Glycogen degradation, glycogen => glucose-6P (module M00855, partly present)]
1) Starch <=> D-Glucose 1-phosphate. Starch + Orthophosphate <=> Amylose + D-Glucose 1-phosphate (R02111, EC 2.4.1.1). Catalysed by glycogen phosphorylase: BATR1942_13275; pullulanase: BATR1942_12770.
2) D-Glucose 1-phosphate <=> D-Glucose 6-phosphate (R08639, EC 5.4.2.2). Catalysed by phosphoglucomutase: BATR1942_02255.

[CDP-Abe biosynthesis, Glc-1P => CDP-Abe (module M01030, partly present)]
1) D-Glucose 1-phosphate <=> CDP-glucose. CTP + D-Glucose 1-phosphate <=> Diphosphate + CDP-glucose (R00956, EC 2.7.7.33). Catalysed by glucose-1-phosphate cytidylyltransferase: BATR1942_01230.
2) CDP-glucose <=> CDP-4-dehydro-6-deoxy-D-glucose. CDP-glucose <=> CDP-4-dehydro-6-deoxy-D-glucose + H2O (R02426, EC 4.2.1.45). Catalysed by CDP-glucose 4,6-dehydratase: BATR1942_01235.
3) CDP-4-dehydro-6-deoxy-D-glucose <=> CDP-4-dehydro-3,6-dideoxy-D-glucose. Reaction R03391 or R03392. No gene is listed for this step.
4) CDP-4-dehydro-3,6-dideoxy-D-glucose <=> CDP-abequose. Reaction R08711. No gene is listed for this step.

[Further reactions]
  Propenoyl-CoA <=> Propanoyl-CoA. Propanoyl-CoA + NADP+ <=> Propenoyl-CoA + NADPH + H+ (R00919, EC 1.3.1.-). Catalysed by acrylyl-CoA reductase (NADPH): BATR1942_02770.
  Propanoyl-CoA <=> (S)-Methylmalonyl-CoA. ATP + Propanoyl-CoA + HCO3- <=> ADP + Orthophosphate + (S)-Methylmalonyl-CoA (R01859, EC 6.4.1.3). Catalysed by propionyl-CoA carboxylase beta subunit: BATR1942_10270.
  (S)-Methylmalonyl-CoA <=> (R)-Methylmalonyl-CoA. (R)-Methylmalonyl-CoA <=> (S)-Methylmalonyl-CoA (R02765, EC 5.1.99.1). Catalysed by methylmalonyl-CoA/ethylmalonyl-CoA epimerase: BATR1942_10275, BATR1942_17580.
  Catechol <=> 2-Hydroxymuconate semialdehyde. Catechol + Oxygen <=> 2-Hydroxymuconate semialdehyde (R00816, EC 1.13.11.2). Catalysed by catechol 2,3-dioxygenase: BATR1942_01735.
  2-Hydroxymuconate <=> gamma-Oxalocrotonate (R03966, EC 5.3.2.6). Catalysed by 4-oxalocrotonate tautomerase: BATR1942_16735.
  4-Methylcatechol <=> 2-Hydroxy-5-methyl-cis,cis-muconic semialdehyde. 4-Methylcatechol + Oxygen <=> 2-Hydroxy-5-methyl-cis,cis-muconic semialdehyde (R05295, EC 1.13.11.2). Catalysed by catechol 2,3-dioxygenase: BATR1942_01735.
  2-Hydroxy-5-methyl-cis,cis-muconate <=> 2-Oxo-5-methyl-cis-muconate (R05389, EC 5.3.2.6). Catalysed by 4-oxalocrotonate tautomerase: BATR1942_16735.
  3-Oxo-OPC8-CoA <=> OPC6-CoA. OPC6-CoA + Acetyl-CoA <=> CoA + 3-Oxo-OPC8-CoA (R07891, EC 2.3.1.16). Catalysed by acetyl-CoA acyltransferase: BATR1942_14335.
  3-Oxo-OPC6-CoA <=> OPC4-CoA. OPC4-CoA + Acetyl-CoA <=> CoA + 3-Oxo-OPC6-CoA (R07895, EC 2.3.1.16). Catalysed by acetyl-CoA acyltransferase: BATR1942_14335.
  3-Oxo-OPC4-CoA <=> (+)-7-Isojasmonic acid CoA. (+)-7-Isojasmonic acid CoA + Acetyl-CoA <=> CoA + 3-Oxo-OPC4-CoA (R07899, EC 2.3.1.16). Catalysed by acetyl-CoA acyltransferase: BATR1942_14335.
  Pyruvate <=> Oxaloacetate. ATP + Pyruvate + HCO3- <=> ADP + Orthophosphate + Oxaloacetate (R00344, EC 6.4.1.1). Catalysed by pyruvate carboxylase: BATR1942_05205.
  (2S)-Ethylmalonyl-CoA <=> (2R)-Ethylmalonyl-CoA (R09979, EC 5.1.99.1). Catalysed by methylmalonyl-CoA/ethylmalonyl-CoA epimerase: BATR1942_10275, BATR1942_17580.
  2-Oxoglutarate <=> L-Glutamate. L-Glutamate + NADP+ + H2O <=> 2-Oxoglutarate + Ammonia + NADPH + H+ (R00248, EC 1.4.1.13, 1.4.1.4). Catalysed by glutamate dehydrogenase (NADP+): BATR1942_19785; glutamate synthase (NADPH) large chain: BATR1942_07315; glutamate synthase (NADPH) small chain: gltD (BATR1942_07310).
  D-Erythrose 4-phosphate + Glycerone phosphate <=> Sedoheptulose 1,7-bisphosphate. Sedoheptulose 1,7-bisphosphate <=> Glycerone phosphate + D-Erythrose 4-phosphate (R01829, EC 4.1.2.13). Catalysed by fructose-bisphosphate aldolase, class II: BATR1942_16520.
  Geranylgeranyl diphosphate <=> Prephytoene diphosphate. 2 Geranylgeranyl diphosphate <=> Diphosphate + Prephytoene diphosphate (R02065, EC 2.5.1.32). Catalysed by 15-cis-phytoene synthase: BATR1942_03015.
  Prephytoene diphosphate <=> 15-cis-Phytoene. Prephytoene diphosphate <=> Diphosphate + 15-cis-Phytoene (R04218, EC 2.5.1.32). Catalysed by 15-cis-phytoene synthase: BATR1942_03015.
  trans-Anhydromevalonate 5-phosphate <=> Isopentenyl phosphate. trans-Anhydromevalonate 5-phosphate <=> Isopentenyl phosphate + CO2 (R12895, EC 4.1.1.126). Catalysed by flavin prenyltransferase: BATR1942_20490.
  5-Aminopentanoate <=> 5-Oxopentanoate. 5-Aminopentanoate + 2-Oxoglutarate <=> 5-Oxopentanoate + L-Glutamate (R02274, EC 2.6.1.48). Catalysed by 4-aminobutyrate aminotransferase / (S)-3-amino-2-methylpropionate transaminase / 5-aminovalerate transaminase: BATR1942_20660.
  5-Oxopentanoate <=> Glutarate. 5-Oxopentanoate + NAD+ + H2O <=> Glutarate + NADH + H+ (R02401, EC 1.2.1.20). Catalysed by succinate-semialdehyde dehydrogenase / glutarate-semialdehyde dehydrogenase: BATR1942_20665.
  Hydroxypyruvate <=> D-Glycerate. D-Glycerate + NAD+ <=> Hydroxypyruvate + NADH + H+ (R01388, EC 1.1.1.81). Catalysed by glyoxylate/hydroxypyruvate/2-ketogluconate reductase: BATR1942_15240.
  D-Glycerate <=> 2-Phospho-D-glycerate. D-Glycerate + ATP <=> 2-Phospho-D-glycerate + ADP (R08572, EC 2.7.1.165). Catalysed by glycerate 2-kinase: BATR1942_17990.
  Glycolate + Oxygen <=> Glyoxylate + Hydrogen peroxide (R00475, EC 1.1.3.15). Catalysed by glycolate dehydrogenase FAD-linked subunit: BATR1942_12100; glycolate dehydrogenase iron-sulfur subunit: BATR1942_12105.
  Hydroxypyruvate <=> D-Glycerate. D-Glycerate + NADP+ <=> Hydroxypyruvate + NADPH + H+ (R01392, EC 1.1.1.79, 1.1.1.81). Catalysed by glyoxylate/hydroxypyruvate/2-ketogluconate reductase: BATR1942_15240.
  Uridine <=> alpha-D-Ribose 1-phosphate. Uridine + Orthophosphate <=> Uracil + alpha-D-Ribose 1-phosphate (R01876, EC 2.4.2.2). Catalysed by pyrimidine-nucleoside phosphorylase: BATR1942_17740.
  4-Hydroxy-3-polyprenylbenzoate <=> 2-Polyprenylphenol. 2-Polyprenylphenol + CO2 <=> 4-Hydroxy-3-polyprenylbenzoate (R04985, EC 4.1.1.98). Catalysed by flavin prenyltransferase: BATR1942_20490.
  2-Methoxy-6-all-trans-polyprenyl-1,4-benzoquinol <=> 5-Methoxy-2-methyl-3-(all-trans-polyprenyl)benzene-1,4-diol. S-Adenosyl-L-methionine + 2-Methoxy-6-all-trans-polyprenyl-1,4-benzoquinol <=> S-Adenosyl-L-homocysteine + 5-Methoxy-2-methyl-3-(all-trans-polyprenyl)benzene-1,4-diol (R09737, EC 2.1.1.201). Catalysed by demethylmenaquinone methyltransferase / 2-methoxy-6-polyprenyl-1,4-benzoquinol methylase: ubiE.
  UDP-glucose <=> UDP-glucuronate. UDP-glucose + H2O + 2 NAD+ <=> UDP-glucuronate + 2 NADH + 2 H+ (R00286, EC 1.1.1.22). Catalysed by UDPglucose 6-dehydrogenase: BATR1942_15685, BATR1942_16035.
  Xylitol <=> D-Xylulose. Xylitol + NAD+ <=> D-Xylulose + NADH + H+ (R01896, EC 1.1.1.14). Catalysed by L-iditol 2-dehydrogenase: BATR1942_00565.
  Cob(II)yrinate a,c diamide <=> Adenosyl cobyrinate a,c diamide. 2 ATP + 2 Cob(II)yrinate a,c diamide + [Reduced NADPH---hemoprotein reductase] <=> 2 Triphosphate + 2 Adenosyl cobyrinate a,c diamide + [Oxidized NADPH---hemoprotein reductase] (R12184, EC 2.5.1.17). Catalysed by cob(I)alamin adenosyltransferase: BATR1942_14495.
  (3S)-3-Hydroxyadipyl-CoA <=> 3-Oxoadipyl-CoA. (3S)-3-Hydroxyadipyl-CoA + NAD+ <=> 3-Oxoadipyl-CoA + NADH + H+ (R06941, EC 1.1.1.157). Catalysed by 3-hydroxybutyryl-CoA dehydrogenase: BATR1942_10385.
  3-Oxoadipyl-CoA <=> Succinyl-CoA. Succinyl-CoA + Acetyl-CoA <=> CoA + 3-Oxoadipyl-CoA (R00829, EC 2.3.1.16). Catalysed by acetyl-CoA acyltransferase: BATR1942_14335.
  D-Fructose 6-phosphate <=> D-Mannose 6-phosphate. D-Mannose 6-phosphate <=> D-Fructose 6-phosphate (R00772, EC 5.3.1.8). Catalysed by mannose-6-phosphate isomerase: BATR1942_00295, putative phosphohexomutase (BATR1942_15780).
  Oxaloacetate <=> L-Aspartate. L-Aspartate + 2-Oxoglutarate <=> Oxaloacetate + L-Glutamate (R00355, EC 2.6.1.1). Catalysed by aspartate aminotransferase: BATR1942_09045.
  N-Acetyl-L-citrulline <=> L-Citrulline. N-Acetyl-L-citrulline + H2O <=> Acetate + L-Citrulline (R09107, EC 3.5.1.16). Catalysed by acetylornithine deacetylase: BATR1942_08575.
  Anthraniloyl-CoA <=> 2-Methylquinolin-4-ol. Anthraniloyl-CoA + 2 Malonyl-CoA <=> 2-Methylquinolin-4-ol + 3 CO2 + 3 CoA (R12049, EC 2.3.1.-). Catalysed by acyl carrier protein: BATR1942_00915, acpP (BATR1942_05755).
  Indoleglycerol phosphate <=> Indole. Indoleglycerol phosphate <=> Indole + D-Glyceraldehyde 3-phosphate (R02340, EC 4.2.1.20). Catalysed by tryptophan synthase alpha chain: trpA; tryptophan synthase beta chain: BATR1942_09190.
  Acetate <=> Acetyl-CoA. ATP + Acetate + CoA <=> AMP + Diphosphate + Acetyl-CoA (R00235, EC 6.2.1.1). Catalysed by acetyl-CoA synthetase: BATR1942_12515, BATR1942_12650.
  5,10-Methylenetetrahydrofolate <=> 5-Methyltetrahydrofolate. 5-Methyltetrahydrofolate + NAD+ <=> 5,10-Methylenetetrahydrofolate + NADH + H+ (R07168, EC 1.5.1.54). Catalysed by methionine synthase / methylenetetrahydrofolate reductase (NADH): BATR1942_03140.
  2-Oxo-3-hydroxy-4-phosphobutanoate <=> O-Phospho-4-hydroxy-L-threonine. O-Phospho-4-hydroxy-L-threonine + 2-Oxoglutarate <=> 2-Oxo-3-hydroxy-4-phosphobutanoate + L-Glutamate (R05085, EC 2.6.1.52). Catalysed by phosphoserine aminotransferase: BATR1942_02640.
  L-4-Hydroxyphenylglycine + L-Arginine + L-Serine <=> Nocardicin G. 5 ATP + 3 L-4-Hydroxyphenylglycine + L-Arginine + L-Serine + H2O <=> 5 AMP + 5 Diphosphate + Nocardicin G + L-4-Hydroxyphenylglycyl-L-arginine (R10880). Catalysed by MbtH protein: BATR1942_13795.
  Thiamin monophosphate <=> Thiamine. Thiamin monophosphate + H2O <=> Thiamine + Orthophosphate (R02135, EC 3.1.3.1, 3.1.3.100). Catalysed by alkaline phosphatase: BATR1942_00395, BATR1942_02305; ribosome biogenesis GTPase / thiamine phosphate phosphatase: BATR1942_05685.
  Thiamine <=> Thiamin diphosphate. ATP + Thiamine <=> AMP + Thiamin diphosphate (R00619, EC 2.7.6.2). Catalysed by thiamine pyrophosphokinase: BATR1942_05695.
  2-trans,6-trans-Farnesal <=> Farnesoic acid. 2-trans,6-trans-Farnesal + NAD+ + H2O <=> Farnesoic acid + NADH + H+ (R08146, EC 1.2.1.3). Catalysed by aldehyde dehydrogenase (NAD+): BATR1942_08325, BATR1942_16875, BATR1942_17945.
  (S)-Allantoin <=> Allantoate. (S)-Allantoin + H2O <=> Allantoate (R02425, EC 3.5.2.5). Catalysed by allantoinase: BATR1942_14040.
  L-Threonine <=> 2-Oxobutanoate. L-Threonine <=> 2-Oxobutanoate + Ammonia (R00996, EC 4.3.1.19). Catalysed by threonine dehydratase: BATR1942_08735.
  Pimelate <=> Pimeloyl-CoA. ATP + Pimelate + CoA <=> AMP + Diphosphate + Pimeloyl-CoA (R03209, EC 6.2.1.14). Catalysed by 6-carboxyhexanoate--CoA ligase: BATR1942_12910.
  7,8-Dihydroneopterin 3'-triphosphate <=> 6-Pyruvoyltetrahydropterin. 7,8-Dihydroneopterin 3'-triphosphate <=> 6-Pyruvoyltetrahydropterin + Triphosphate (R04286, EC 4.2.3.12). Catalysed by 6-pyruvoyltetrahydropterin/6-carboxytetrahydropterin synthase: BATR1942_04625.
  Ammonia <=> L-Glutamine. ATP + L-Glutamate + Ammonia <=> ADP + Orthophosphate + L-Glutamine (R00253, EC 6.3.1.2). Catalysed by glutamine synthetase: BATR1942_06540.
  UDP-2,4-bis(acetamido)-2,4,6-trideoxy-beta-L-altropyranose <=> 2,4-Bis(acetamido)-2,4,6-trideoxy-beta-L-altropyranose. UDP-2,4-bis(acetamido)-2,4,6-trideoxy-beta-L-altropyranose + H2O <=> 2,4-Bis(acetamido)-2,4,6-trideoxy-beta-L-altropyranose + UDP (R09834, EC 3.6.1.57). Catalysed by UDP-2,4-diacetamido-2,4,6-trideoxy-beta-L-altropyranose hydrolase: BATR1942_16230.
  L-Arginine <=> L-Ornithine + Urea. L-Arginine + H2O <=> L-Ornithine + Urea (R00551, EC 3.5.3.1). Catalysed by arginase: BATR1942_18215.
  D-Glucuronate <=> D-Fructuronate (R01482, EC 5.3.1.12). Catalysed by glucuronate isomerase: BATR1942_03815.
  Propanoyl-CoA <=> Propenoyl-CoA. Electron-transferring flavoprotein + Propanoyl-CoA <=> Reduced electron-transferring flavoprotein + Propenoyl-CoA (R04432, EC 1.3.8.1). Catalysed by butyryl-CoA dehydrogenase: BATR1942_16545.
  3-Oxopropanoate <=> Acetyl-CoA. 3-Oxopropanoate + CoA + NAD+ <=> Acetyl-CoA + CO2 + NADH + H+ (R00705, EC 1.2.1.18, 1.2.1.27). Catalysed by malonate-semialdehyde dehydrogenase (acetylating) / methylmalonate-semialdehyde dehydrogenase: BATR1942_02820, BATR1942_17890.
  3-Oxopropanoate <=> Acetyl-CoA. 3-Oxopropanoate + CoA + NADP+ <=> Acetyl-CoA + CO2 + NADPH + H+ (R00706, EC 1.2.1.18). Catalysed by malonate-semialdehyde dehydrogenase (acetylating) / methylmalonate-semialdehyde dehydrogenase: BATR1942_02820, BATR1942_17890.
  O-Phospho-L-homoserine <=> L-Threonine. O-Phospho-L-homoserine + H2O <=> L-Threonine + Orthophosphate (R01466, EC 4.2.3.1). Catalysed by threonine synthase: BATR1942_07400, BATR1942_13950.
  Reduced FMN <=> FMN. Reduced FMN + NAD+ <=> FMN + NADH + H+ (R05705, EC 1.5.1.39). Catalysed by FMN reductase [NAD(P)H]: BATR1942_20640.
  Ascorbate <=> L-Ascorbate 6-phosphate. Protein N(pi)-phospho-L-histidine + Ascorbate <=> Protein histidine + L-Ascorbate 6-phosphate (R07671, EC 2.7.1.194). Catalysed by ascorbate PTS system EIIB component: BATR1942_15940; ascorbate PTS system EIIC component: ulaA (BATR1942_15945).
  L-Ribulose 5-phosphate <=> D-Xylulose 5-phosphate (R05850, EC 5.1.3.4). Catalysed by L-ribulose-5-phosphate 4-epimerase: BATR1942_12150.
  Long-chain acyl-[acyl-carrier protein] <=> Pimeloyl-[acyl-carrier protein]. Long-chain acyl-[acyl-carrier protein] + 2 Reduced flavodoxin + 3 Oxygen <=> Pimeloyl-[acyl-carrier protein] + n-Alkanal + 2 Oxidized flavodoxin + 3 H2O (R10123, EC 1.14.14.46). Catalysed by pimeloyl-[acyl-carrier protein] synthase: BATR1942_12885.
  L-Serine <=> Pyruvate. L-Serine <=> Pyruvate + Ammonia (R00220, EC 4.3.1.17, 4.3.1.19). Catalysed by L-serine dehydratase: BATR1942_05720, BATR1942_05725; threonine dehydratase: BATR1942_08735.
  3-Aminopropanal <=> beta-Alanine. 3-Aminopropanal + NAD+ + H2O <=> beta-Alanine + NADH + H+ (R00904, EC 1.2.1.3). Catalysed by aldehyde dehydrogenase (NAD+): BATR1942_08325, BATR1942_16875, BATR1942_17945.
  8-Amino-7-(carboxyamino)nonanoate <=> Dethiobiotin. 8-Amino-7-(carboxyamino)nonanoate + ATP <=> Dethiobiotin + ADP + Orthophosphate (R12934, EC 6.3.3.3). Catalysed by dethiobiotin synthetase: bioD.
  UDP-N-acetyl-alpha-D-glucosamine <=> UDP-N-acetyl-2-amino-2-deoxy-D-glucuronate. UDP-N-acetyl-alpha-D-glucosamine + 2 NAD+ + H2O <=> UDP-N-acetyl-2-amino-2-deoxy-D-glucuronate + 2 NADH + 2 H+ (R00421, EC 1.1.1.136). Catalysed by UDP-N-acetyl-D-glucosamine dehydrogenase: BATR1942_14920.
  Decaprenol phosphate + UDP-N-acetyl-D-glucosamine <=> GlcNAc-pyrophosphoryldecaprenol. UDP-N-acetyl-D-glucosamine + Decaprenol phosphate <=> UMP + GlcNAc-pyrophosphoryldecaprenol (R12075, EC 2.7.8.35). Catalysed by UDP-GlcNAc:undecaprenyl-phosphate/decaprenyl-phosphate GlcNAc-1-phosphate transferase: BATR1942_15660.
  GDP-4-dehydro-6-deoxy-D-mannose <=> GDP-4-amino-4,6-dideoxy-alpha-D-mannose. GDP-4-amino-4,6-dideoxy-alpha-D-mannose + 2-Oxoglutarate <=> GDP-4-dehydro-6-deoxy-D-mannose + L-Glutamate (R10460, EC 2.6.1.102). Catalysed by perosamine synthetase: BATR1942_14905.
  1D-myo-Inositol 3-phosphate <=> myo-Inositol. 1D-myo-Inositol 3-phosphate + H2O <=> myo-Inositol + Orthophosphate (R01187, EC 3.1.3.25). Catalysed by myo-inositol-1(or 4)-monophosphatase: BATR1942_05110, BATR1942_19420.
  N4-Acetylaminobutanal <=> 4-Acetamidobutanoate. N4-Acetylaminobutanal + NAD+ + H2O <=> 4-Acetamidobutanoate + NADH + H+ (R05050, EC 1.2.1.3). Catalysed by aldehyde dehydrogenase (NAD+): BATR1942_08325, BATR1942_16875, BATR1942_17945.
  1-Acyl-sn-glycerol 3-phosphate <=> Phosphatidate. Phosphatidate + CoA <=> 1-Acyl-sn-glycerol 3-phosphate + Acyl-CoA (R02241, EC 2.3.1.51). Catalysed by 1-acyl-sn-glycerol-3-phosphate acyltransferase: BATR1942_02390.
  [Lipoyl-carrier protein E2]-N6-octanoyl-L-lysine <=> Enzyme N6-(dihydrolipoyl)lysine. [Lipoyl-carrier protein E2]-N6-octanoyl-L-lysine + [Fe-S] cluster scaffold protein carrying a [4Fe-4S]2+ cluster + 2 S-Adenosyl-L-methionine + 2 Reduced [2Fe-2S] ferredoxin + 8 H+ <=> Enzyme N6-(dihydrolipoyl)lysine + [Fe-S] cluster scaffold protein + 2 Hydrogen sulfide + 4 Fe2+ + 2 L-Methionine + 2 5'-Deoxyadenosine + 2 Oxidized [2Fe-2S] ferredoxin (R12423, EC 2.8.1.8). Catalysed by lipoyl synthase: BATR1942_13990.
  2,5-Dioxopentanoate <=> 2-Oxoglutarate. 2,5-Dioxopentanoate + NADP+ + H2O <=> 2-Oxoglutarate + NADPH + H+ (R00264, EC 1.2.1.3). Catalysed by aldehyde dehydrogenase (NAD+): BATR1942_08325, BATR1942_16875, BATR1942_17945.
  alpha-D-Glucose 6-phosphate <=> D-Glucose 1-phosphate. D-Glucose 1-phosphate <=> alpha-D-Glucose 6-phosphate (R00959, EC 5.4.2.2). Catalysed by phosphoglucomutase: BATR1942_02255.
  Digalacturonate <=> D-Galacturonate. Digalacturonate + H2O <=> 2 D-Galacturonate (R07413, EC 3.2.1.67). Catalysed by galacturan 1,4-alpha-galacturonidase: BATR1942_01150.
  L-Arogenate <=> L-Phenylalanine. L-Arogenate <=> L-Phenylalanine + H2O + CO2 (R00691, EC 4.2.1.51). Catalysed by prephenate dehydratase: BATR1942_11715.
  L-Glutamate 5-semialdehyde <=> L-Glutamate. L-Glutamate 5-semialdehyde + NADP+ + H2O <=> L-Glutamate + NADPH + H+ (R13148, EC 1.2.1.88). Catalysed by 1-pyrroline-5-carboxylate dehydrogenase: BATR1942_02360, BATR1942_20245.
  Nitrate <=> Nitrite. Nitrate + Hydroquinone <=> Nitrite + Quinone + H2O (R09497, EC 1.7.5.1). Catalysed by nitrate reductase / nitrite oxidoreductase, alpha subunit: BATR1942_16600; nitrate reductase / nitrite oxidoreductase, beta subunit: BATR1942_16595; nitrate reductase gamma subunit: BATR1942_16585.
  UDP-N-acetyl-alpha-D-glucosamine <=> UDP-N-acetyl-D-mannosamine (R00420, EC 5.1.3.14). Catalysed by UDP-N-acetylglucosamine 2-epimerase (non-hydrolysing): BATR1942_15730.
  Hexadecanoic acid <=> Palmitoyl-CoA. ATP + Hexadecanoic acid + CoA <=> AMP + Palmitoyl-CoA + Diphosphate (R01280, EC 6.2.1.3). Catalysed by long-chain-fatty-acid---CoA ligase: BATR1942_02745, BATR1942_12040.
  D-Ribose 5-phosphate <=> 5-Phospho-alpha-D-ribose 1-diphosphate. ATP + D-Ribose 5-phosphate <=> AMP + 5-Phospho-alpha-D-ribose 1-diphosphate (R01049, EC 2.7.6.1). Catalysed by ribose-phosphate pyrophosphokinase: BATR1942_18865.
  D-Ribose 5-phosphate + D-Glyceraldehyde 3-phosphate + L-Glutamine <=> Pyridoxal phosphate. D-Ribose 5-phosphate + D-Glyceraldehyde 3-phosphate + L-Glutamine <=> Pyridoxal phosphate + L-Glutamate + 3 H2O + Orthophosphate (R10089, EC 4.3.3.6). Catalysed by pyridoxal 5'-phosphate synthase pdxS subunit: BATR1942_18665; pyridoxal 5'-phosphate synthase pdxT subunit: BATR1942_18670.
  2-Oxoadipate <=> Glutaryl-CoA. 2-Oxoadipate + CoA + NAD+ <=> Glutaryl-CoA + CO2 + NADH + H+ (R01933, EC 1.2.1.-). Catalysed by dihydrolipoyl dehydrogenase: acoL, BATR1942_05075, BATR1942_10335; 2-oxoglutarate dehydrogenase E2 component (dihydrolipoamide succinyltransferase): BATR1942_08350.
  Cadaverine <=> N-Hydroxycadaverine. Cadaverine + FADH2 + Oxygen <=> N-Hydroxycadaverine + FAD + H2O (R13598, EC 1.14.13.-). Catalysed by putrescine/cadaverine/1,3-diaminopropane N-hydroxylase: BATR1942_02540.
  Malonyl-[acyl-carrier protein] + Hexadecanoyl-[acp] <=> 3-Oxostearoyl-[acp]. Hexadecanoyl-[acp] + Malonyl-[acyl-carrier protein] <=> 3-Oxostearoyl-[acp] + Acyl-carrier protein + CO2 (R07762, EC 2.3.1.179). Catalysed by 3-oxoacyl-[acyl-carrier-protein] synthase II: BATR1942_00925, BATR1942_00930, BATR1942_03300.
  3-Oxostearoyl-[acp] <=> (3R)-3-Hydroxyoctadecanoyl-[acyl-carrier protein]. 3-Oxostearoyl-[acp] + NADPH + H+ <=> (3R)-3-Hydroxyoctadecanoyl-[acyl-carrier protein] + NADP+ (R07763, EC 1.1.1.100). Catalysed by 3-oxoacyl-[acyl-carrier protein] reductase: BATR1942_00935, BATR1942_05750, fabG.
  (3R)-3-Hydroxyoctadecanoyl-[acyl-carrier protein] <=> (2E)-Octadecenoyl-[acp]. (3R)-3-Hydroxyoctadecanoyl-[acyl-carrier protein] <=> (2E)-Octadecenoyl-[acp] + H2O (R07764, EC 2.3.1.-, 4.2.1.-). Catalysed by 3-hydroxyacyl-[acyl-carrier-protein] dehydratase: fabZ.
  (2E)-Octadecenoyl-[acp] <=> Octadecanoyl-[acyl-carrier protein]. (2E)-Octadecenoyl-[acp] + NADH + H+ <=> Octadecanoyl-[acyl-carrier protein] + NAD+ (R07765, EC 1.3.1.9). Catalysed by enoyl-[acyl-carrier protein] reductase I: BATR1942_03505.
  Octanoic acid <=> [Lipoyl-carrier protein E2]-N6-octanoyl-L-lysine. ATP + Octanoic acid + Lipoyl-carrier protein E2 <=> [Lipoyl-carrier protein E2]-N6-octanoyl-L-lysine + AMP + Diphosphate (R12429, EC 6.3.1.20). Catalysed by lipoate---protein ligase: BATR1942_02735.
  Retinol <=> Retinal. Retinol + NAD+ <=> Retinal + NADH + H+ (R02124, EC 1.1.1.1). Catalysed by S-(hydroxymethyl)glutathione dehydrogenase / alcohol dehydrogenase: BATR1942_01965, BATR1942_20355.
  CoA <=> Acyl-carrier protein. CoA + Apo-[acyl-carrier protein] <=> Adenosine 3',5'-bisphosphate + Acyl-carrier protein (R01625, EC 2.7.8.7, 2.7.8.-). Catalysed by holo-[acyl-carrier protein] synthase: acpS (BATR1942_21050); 4'-phosphopantetheinyl transferase: BATR1942_20460.
  Butanoyl-CoA <=> Acetoacetyl-CoA. Butanoyl-CoA + Acetoacetate <=> Butanoic acid + Acetoacetyl-CoA (R01365, EC 2.8.3.9). Catalysed by acetate CoA/acetoacetate CoA-transferase alpha subunit: BATR1942_08585; acetate CoA/acetoacetate CoA-transferase beta subunit: BATR1942_08580.
  Acetoacetyl-CoA <=> Acetoacetate. Succinyl-CoA + Acetoacetate <=> Succinate + Acetoacetyl-CoA (R00410, EC 2.8.3.5). Catalysed by 3-oxoacid CoA-transferase subunit A: BATR1942_17515; 3-oxoacid CoA-transferase subunit B: BATR1942_17510.
  Acetoacetyl-CoA <=> Acetoacetate. Acetoacetyl-CoA + Acetate <=> Acetoacetate + Acetyl-CoA (R01359, EC 2.8.3.8). Catalysed by acetate CoA/acetoacetate CoA-transferase alpha subunit: BATR1942_08585; acetate CoA/acetoacetate CoA-transferase beta subunit: BATR1942_08580.
  Acetoacetyl-CoA <=> (S)-3-Hydroxybutanoyl-CoA. (S)-3-Hydroxybutanoyl-CoA + NADP+ <=> Acetoacetyl-CoA + NADPH + H+ (R01976, EC 1.1.1.157). Catalysed by 3-hydroxybutyryl-CoA dehydrogenase: BATR1942_10385.
  3-Oxopropanoate <=> beta-Alanine. beta-Alanine + 2-Oxoglutarate <=> 3-Oxopropanoate + L-Glutamate (R00908, EC 2.6.1.19). Catalysed by 4-aminobutyrate aminotransferase / (S)-3-amino-2-methylpropionate transaminase / 5-aminovalerate transaminase: BATR1942_20660.
  Propanoyl-CoA <=> Propanoyl phosphate. Propanoyl-CoA + Orthophosphate <=> Propanoyl phosphate + CoA (R00921, EC 2.3.1.8). Catalysed by phosphate acetyltransferase: eutD.
  Propanoyl-CoA <=> 2-Methylacetoacetyl-CoA. Propanoyl-CoA + Acetyl-CoA <=> CoA + 2-Methylacetoacetyl-CoA (R00927, EC 2.3.1.16). Catalysed by acetyl-CoA acyltransferase: BATR1942_14335.
  Propanoyl-CoA <=> Enzyme N6-(S-propyldihydrolipoyl)lysine. Propanoyl-CoA + Enzyme N6-(dihydrolipoyl)lysine <=> CoA + Enzyme N6-(S-propyldihydrolipoyl)lysine (R10998, EC 2.3.1.168). Catalysed by 2-oxoisovalerate dehydrogenase E2 component (dihydrolipoyl transacylase): BATR1942_10320.
  Fumarate <=> L-Aspartate. L-Aspartate <=> Fumarate + Ammonia (R00490, EC 4.3.1.1). Catalysed by aspartate ammonia-lyase: BATR1942_10070.
  L-Glutamate <=> L-Glutamine. L-Glutamine + H2O <=> L-Glutamate + Ammonia (R00256, EC 3.5.1.2, 6.3.5.5). Catalysed by glutaminase: BATR1942_05190, BATR1942_19860; carbamoyl-phosphate synthase large subunit: carB; carbamoyl-phosphate synthase small subunit: BATR1942_03245, BATR1942_05550; phosphoribosylformylglycinamidine synthase subunit PurQ / glutaminase: BATR1942_00760.
  2-Oxoglutaramate <=> 2-Oxoglutarate. 2-Oxoglutaramate + H2O <=> 2-Oxoglutarate + Ammonia (R00269, EC 3.5.1.3). Catalysed by omega-amidase: BATR1942_04540.
  L-Glutamate <=> D-Glutamate (R00260, EC 5.1.1.3). Catalysed by glutamate racemase: BATR1942_11960.
  2-Oxoglutarate <=> L-Glutamate. 2 L-Glutamate + NADP+ <=> L-Glutamine + 2-Oxoglutarate + NADPH + H+ (R00114, EC 1.4.1.13). Catalysed by glutamate synthase (NADPH) large chain: BATR1942_07315; glutamate synthase (NADPH) small chain: gltD.
  L-Glutamate <=> (S)-1-Pyrroline-5-carboxylate. (S)-1-Pyrroline-5-carboxylate + NAD+ + 2 H2O <=> L-Glutamate + NADH + H+ (R00707, EC 1.2.1.88). Catalysed by 1-pyrroline-5-carboxylate dehydrogenase: BATR1942_02360, BATR1942_20245.
  2-Oxoglutarate <=> L-Glutamate. L-Glutamate + NAD+ + H2O <=> 2-Oxoglutarate + Ammonia + NADH + H+ (R00243, EC 1.4.1.2). Catalysed by glutamate dehydrogenase: BATR1942_02365, BATR1942_09360.
  Glyoxylate <=> Glycolate. Glycolate + NADP+ <=> Glyoxylate + NADPH + H+ (R00465, EC 1.1.1.79). Catalysed by glyoxylate/hydroxypyruvate/2-ketogluconate reductase: BATR1942_15240.
  (4R)-4-Hydroxy-2-oxoglutarate <=> L-erythro-4-Hydroxyglutamate. L-erythro-4-Hydroxyglutamate + 2-Oxoglutarate <=> (4R)-4-Hydroxy-2-oxoglutarate + L-Glutamate (R05052, EC 2.6.1.1). Catalysed by aspartate aminotransferase: BATR1942_09045.
  L-erythro-4-Hydroxyglutamate <=> L-1-Pyrroline-3-hydroxy-5-carboxylate. L-1-Pyrroline-3-hydroxy-5-carboxylate + NAD+ + 2 H2O <=> L-erythro-4-Hydroxyglutamate + NADH + H+ (R04444, EC 1.2.1.88). Catalysed by 1-pyrroline-5-carboxylate dehydrogenase: BATR1942_02360, BATR1942_20245.
  L-erythro-4-Hydroxyglutamate <=> L-1-Pyrroline-3-hydroxy-5-carboxylate. L-1-Pyrroline-3-hydroxy-5-carboxylate + NADP+ + 2 H2O <=> L-erythro-4-Hydroxyglutamate + NADPH + H+ (R04445, EC 1.2.1.88). Catalysed by 1-pyrroline-5-carboxylate dehydrogenase: BATR1942_02360, BATR1942_20245.
  L-erythro-4-Hydroxyglutamate <=> L-4-Hydroxyglutamate semialdehyde. L-erythro-4-Hydroxyglutamate + NADH + H+ <=> L-4-Hydroxyglutamate semialdehyde + NAD+ + H2O (R05051, EC 1.2.1.88). Catalysed by 1-pyrroline-5-carboxylate dehydrogenase: BATR1942_02360, BATR1942_20245.
  (4R)-4-Hydroxy-2-oxoglutarate <=> L-erythro-4-Hydroxyglutamate. D-Aspartate + (4R)-4-Hydroxy-2-oxoglutarate <=> Oxaloacetate + L-erythro-4-Hydroxyglutamate (R05053, EC 2.6.1.21). Catalysed by D-alanine transaminase: BATR1942_02460.
  Glyoxylate <=> Glycolate. Glycolate + Acceptor <=> Glyoxylate + Reduced acceptor (R00476, EC 1.1.99.14). Catalysed by glycolate dehydrogenase FAD-linked subunit: BATR1942_12100; glycolate dehydrogenase iron-sulfur subunit: BATR1942_12105.
  Pyridoxine <=> Pyridoxine phosphate. ATP + Pyridoxine <=> ADP + Pyridoxine phosphate (R01909, EC 2.7.1.35). Catalysed by pyridoxine kinase: BATR1942_16900.
